One subsystem of Path2Models BMID000000141093, a genome-scale metabolic model of Amycolatopsis mediterranei (strain U-32): 38 reactions and 144 genes.
The model assigns no subsystems; reactions are grouped by the KEGG pathway of their KEGG reaction, so a group may be only a fragment of its pathway. Arrows are two-way because the pipeline did not curate directions.

1. (S)-3-Hydroxybutanoyl-CoA hydro-lyase, EC 4.2.1.-, 4.2.1.116, 4.2.1.17, 4.2.1.55
   H2O + crotonoyl-CoA(4-) <=> (S)-3-hydroxybutanoyl-CoA(4-)  (intracellular)
   Genes: AMED_0542 or AMED_1614 or AMED_2481 or AMED_2558 or AMED_3377 or AMED_3386 or AMED_3856 or AMED_3863 or AMED_4997 or AMED_6113 or AMED_7199 or AMED_7893 or MetaCyc_GCZN_547_MONOMER or MetaCyc_GCZN_1066_MONOMER or MetaCyc_GCZN_1621_MONOMER or MetaCyc_GCZN_2025_MONOMER or MetaCyc_GCZN_2478_MONOMER or MetaCyc_GCZN_2554_MONOMER or MetaCyc_GCZN_2876_MONOMER or MetaCyc_GCZN_3121_MONOMER or MetaCyc_GCZN_3259_MONOMER or MetaCyc_GCZN_3364_MONOMER or MetaCyc_GCZN_3373_MONOMER or MetaCyc_GCZN_3790_MONOMER or MetaCyc_GCZN_3808_MONOMER or MetaCyc_GCZN_3813_MONOMER or MetaCyc_GCZN_3838_MONOMER or MetaCyc_GCZN_3844_MONOMER or MetaCyc_GCZN_3845_MONOMER or MetaCyc_GCZN_3859_MONOMER or MetaCyc_GCZN_4966_MONOMER or MetaCyc_GCZN_5016_MONOMER or MetaCyc_GCZN_5254_MONOMER or MetaCyc_GCZN_5309_MONOMER or MetaCyc_GCZN_6064_MONOMER or MetaCyc_GCZN_6315_MONOMER or MetaCyc_GCZN_6609_MONOMER or MetaCyc_GCZN_6912_MONOMER or MetaCyc_GCZN_7067_MONOMER or MetaCyc_GCZN_7111_MONOMER or MetaCyc_GCZN_7134_MONOMER or MetaCyc_GCZN_7141_MONOMER or MetaCyc_GCZN_7143_MONOMER or MetaCyc_GCZN_7147_MONOMER or MetaCyc_GCZN_7163_MONOMER or MetaCyc_GCZN_7211_MONOMER or MetaCyc_GCZN_7692_MONOMER or MetaCyc_GCZN_8325_MONOMER or MetaCyc_GCZN_8537_MONOMER

2. (S)-3-Hydroxybutanoyl-CoA:NAD+ oxidoreductase, EC 1.1.1.157, 1.1.1.211, 1.1.1.35
   H(+) + NADH(2-) + acetoacetyl-CoA(4-) <=> (S)-3-hydroxybutanoyl-CoA(4-) + NAD(+)  (intracellular)
   Genes: AMED_7893 or AMED_4061 or AMED_4765 or AMED_7280 or AMED_7745 or AMED_8937 or AMED_9025

3. (S)-3-Hydroxybutanoyl-CoA 3-epimerase, EC 5.1.2.3
   (R)-3-hydroxybutanoyl-CoA(4-) <=> (S)-3-hydroxybutanoyl-CoA(4-)  (intracellular)
   Genes: AMED_7893

4. (S)-hydroxyhexanoyl-CoA:NAD+ oxidoreductase, EC 1.1.1.211, 1.1.1.35
   H(+) + NADH(2-) + 3-oxohexanoyl-CoA <=> (S)-3-hydroxyhexanoyl-CoA + NAD(+)  (intracellular)
   Genes: AMED_7893

5. (S)-Hydroxyhexanoyl-CoA hydro-lyase, EC 4.2.1.-, 4.2.1.17, 4.2.1.74
   H2O + trans-hex-2-enoyl-CoA <=> (S)-3-hydroxyhexanoyl-CoA  (intracellular)
   Genes: AMED_0542 or AMED_1614 or AMED_2481 or AMED_2558 or AMED_3377 or AMED_3386 or AMED_3856 or AMED_3863 or AMED_4997 or AMED_6113 or AMED_7199 or AMED_7893

6. (S)-hydroxyoctanoyl-CoA:NAD+ oxidoreductase, EC 1.1.1.211, 1.1.1.35
   H(+) + NADH(2-) + 3-oxooctanoyl-CoA <=> (S)-3-hydroxyoctanoyl-CoA + NAD(+)  (intracellular)
   Genes: AMED_7893

7. (S)-Hydroxyoctanoyl-CoA hydro-lyase, EC 4.2.1.17, 4.2.1.74
   H2O + trans-oct-2-enoyl-CoA <=> (S)-3-hydroxyoctanoyl-CoA  (intracellular)
   Genes: AMED_0542 or AMED_1614 or AMED_2481 or AMED_2558 or AMED_3377 or AMED_3386 or AMED_3856 or AMED_3863 or AMED_4997 or AMED_6113 or AMED_7199 or AMED_7893

8. (S)-hydroxydecanoyl-CoA:NAD+ oxidoreductase, EC 1.1.1.211, 1.1.1.35
   H(+) + NADH(2-) + 3-oxodecanoyl-CoA <=> (S)-3-hydroxydecanoyl-CoA + NAD(+)  (intracellular)
   Genes: AMED_7893

9. (S)-Hydroxydecanoyl-CoA hydro-lyase, EC 4.2.1.17, 4.2.1.74
   H2O + trans-dec-2-enoyl-CoA <=> (S)-3-hydroxydecanoyl-CoA  (intracellular)
   Genes: AMED_0542 or AMED_1614 or AMED_2481 or AMED_2558 or AMED_3377 or AMED_3386 or AMED_3856 or AMED_3863 or AMED_4997 or AMED_6113 or AMED_7199 or AMED_7893 or MetaCyc_GCZN_547_MONOMER or MetaCyc_GCZN_1066_MONOMER or MetaCyc_GCZN_1621_MONOMER or MetaCyc_GCZN_2025_MONOMER or MetaCyc_GCZN_2478_MONOMER or MetaCyc_GCZN_2554_MONOMER or MetaCyc_GCZN_2876_MONOMER or MetaCyc_GCZN_3121_MONOMER or MetaCyc_GCZN_3259_MONOMER or MetaCyc_GCZN_3364_MONOMER or MetaCyc_GCZN_3373_MONOMER or MetaCyc_GCZN_3790_MONOMER or MetaCyc_GCZN_3808_MONOMER or MetaCyc_GCZN_3813_MONOMER or MetaCyc_GCZN_3838_MONOMER or MetaCyc_GCZN_3844_MONOMER or MetaCyc_GCZN_3845_MONOMER or MetaCyc_GCZN_3859_MONOMER or MetaCyc_GCZN_4966_MONOMER or MetaCyc_GCZN_5016_MONOMER or MetaCyc_GCZN_5254_MONOMER or MetaCyc_GCZN_5309_MONOMER or MetaCyc_GCZN_6064_MONOMER or MetaCyc_GCZN_6315_MONOMER or MetaCyc_GCZN_6609_MONOMER or MetaCyc_GCZN_6912_MONOMER or MetaCyc_GCZN_7067_MONOMER or MetaCyc_GCZN_7111_MONOMER or MetaCyc_GCZN_7134_MONOMER or MetaCyc_GCZN_7141_MONOMER or MetaCyc_GCZN_7143_MONOMER or MetaCyc_GCZN_7147_MONOMER or MetaCyc_GCZN_7163_MONOMER or MetaCyc_GCZN_7211_MONOMER or MetaCyc_GCZN_7692_MONOMER or MetaCyc_GCZN_8325_MONOMER or MetaCyc_GCZN_8537_MONOMER

10. (S)-3-hydroxydodecanoyl-CoA:NAD+ oxidoreductase, EC 1.1.1.211, 1.1.1.35
   H(+) + NADH(2-) + 3-oxolauroyl-CoA <=> (S)-3-hydroxylauroyl-CoA + NAD(+)  (intracellular)
   Genes: AMED_7893

11. (S)-3-Hydroxydodecanoyl-CoA hydro-lyase, EC 4.2.1.17, 4.2.1.74
   H2O + trans-dodec-2-enoyl-CoA(4-) <=> (S)-3-hydroxylauroyl-CoA  (intracellular)
   Genes: AMED_0542 or AMED_1614 or AMED_2481 or AMED_2558 or AMED_3377 or AMED_3386 or AMED_3856 or AMED_3863 or AMED_4997 or AMED_6113 or AMED_7199 or AMED_7893

12. primary_alcohol:NAD+ oxidoreductase, EC 1.1.1.1, 1.1.1.71
   H(+) + NADH(2-) + aldehyde <=> NAD(+) + a primary alcohol  (intracellular)
   Genes: AMED_3450 or AMED_3504 or AMED_4330 or AMED_6206 or AMED_7375 or AMED_8391 or MetaCyc_GCZN_451_MONOMER or MetaCyc_GCZN_878_MONOMER or MetaCyc_GCZN_3383_MONOMER or MetaCyc_GCZN_3437_MONOMER or MetaCyc_GCZN_3493_MONOMER or MetaCyc_GCZN_3976_MONOMER or MetaCyc_GCZN_4306_MONOMER or MetaCyc_GCZN_7314_MONOMER or MetaCyc_GCZN_8318_MONOMER

13. Alkane,reduced-rubredoxin:oxygen 1-oxidoreductase, EC 1.14.15.3
   A + dioxygen + a reduced rubredoxin <=> H2O + an oxidized rubredoxin + a primary alcohol  (intracellular)
   Genes: AMED_6400

14. Fatty acid,reduced rubredoxin:oxygen oxidoreductase (omega-hydroxylating), EC 1.14.15.3
   H2O + an oxidized rubredoxin + omega-hydroxy fatty acid <=> dioxygen + a reduced rubredoxin + fatty acid anion  (intracellular)
   Genes: AMED_6400

15. rubredoxin:NAD+ oxidoreductase, EC 1.18.1.1, 1.18.1.3, 1.18.1.4
   H(+) + 2 a reduced rubredoxin + NAD(+) <=> NADH(2-) + 2 an oxidized rubredoxin  (intracellular)
   Genes: AMED_0391 or AMED_4383

16. (S)-3-Hydroxytetradecanoyl-CoA:NAD+ oxidoreductase, EC 1.1.1.211, 1.1.1.35
   H(+) + NADH(2-) + 3-oxotetradecanoyl-CoA <=> (S)-3-hydroxytetradecanoyl-CoA + NAD(+)  (intracellular)
   Genes: AMED_7893

17. (S)-3-Hydroxytetradecanoyl-CoA hydro-lyase, EC 4.2.1.17, 4.2.1.74
   H2O + trans-tetradec-2-enoyl-CoA <=> (S)-3-hydroxytetradecanoyl-CoA  (intracellular)
   Genes: AMED_0542 or AMED_1614 or AMED_2481 or AMED_2558 or AMED_3377 or AMED_3386 or AMED_3856 or AMED_3863 or AMED_4997 or AMED_6113 or AMED_7199 or AMED_7893

18. Aldehyde:NAD+ oxidoreductase, EC 1.2.1.3, 1.2.1.5
   H2O + aldehyde + NAD(+) <=> 2 H(+) + NADH(2-) + fatty acid anion  (intracellular)
   Genes: AMED_0881 or AMED_3833 or MetaCyc_GCZN_73_MONOMER or MetaCyc_GCZN_787_MONOMER or MetaCyc_GCZN_888_MONOMER or MetaCyc_GCZN_889_MONOMER or MetaCyc_GCZN_1199_MONOMER or MetaCyc_GCZN_1409_MONOMER or MetaCyc_GCZN_3262_MONOMER or MetaCyc_GCZN_3815_MONOMER or MetaCyc_GCZN_5777_MONOMER or MetaCyc_GCZN_5922_MONOMER or MetaCyc_GCZN_6509_MONOMER or MetaCyc_GCZN_6791_MONOMER or MetaCyc_GCZN_7151_MONOMER or MetaCyc_GCZN_8979_MONOMER

19. Fatty acid,reduced-flavoprotein:oxygen oxidoreductase (omega-hydroxylating), EC 1.14.15.3
   H2O + an oxidized flavoprotein + omega-hydroxy fatty acid <=> a reduced flavoprotein + dioxygen + fatty acid anion  (intracellular)
   Genes: AMED_6400

20. (S)-3-Hydroxyhexadecanoyl-CoA:NAD+ oxidoreductase, EC 1.1.1.211, 1.1.1.35
   H(+) + NADH(2-) + 3-oxopalmitoyl-CoA(4-) <=> NAD(+) + (S)-3-hydroxypalmitoyl-CoA  (intracellular)
   Genes: AMED_7893

21. (S)-3-Hydroxyhexadecanoyl-CoA hydro-lyase, EC 4.2.1.17, 4.2.1.74
   H2O + (E)-hexadec-2-enoyl-CoA <=> (S)-3-hydroxypalmitoyl-CoA  (intracellular)
   Genes: AMED_0542 or AMED_1614 or AMED_2481 or AMED_2558 or AMED_3377 or AMED_3386 or AMED_3856 or AMED_3863 or AMED_4997 or AMED_6113 or AMED_7199 or AMED_7893

22. Butanoyl-CoA:oxygen 2-oxidoreductase, EC 1.3.3.6, 1.3.8.1, 1.3.8.7, 1.3.99.-, 1.3.99.2, 1.3.99.3
   H(+) + crotonoyl-CoA(4-) + FADH2 <=> H(+) + butanoyl-CoA + FAD  (intracellular)
   Genes: AMED_1547 or AMED_2478 or AMED_2886 or AMED_3140 or AMED_7171 or AMED_7193 or AMED_7904 or AMED_8367 or AMED_8080

23. butanoyl-CoA:acetyl-CoA C-butanoyltransferase, EC 2.3.1.155, 2.3.1.16, 2.3.1.9
   CoA + 3-oxohexanoyl-CoA <=> acetyl-CoA(4-) + butanoyl-CoA  (intracellular)
   Genes: AMED_1578 or AMED_2550 or AMED_2555 or AMED_3382 or AMED_3836 or AMED_6955 or AMED_7200 or AMED_7894 or AMED_8108 or AMED_9234 or AMED_2631 or AMED_3855 or AMED_4613 or AMED_7190

24. Hexanoyl-CoA:acetyl-CoA C-acyltransferase, EC 2.3.1.155, 2.3.1.16, 2.3.1.9
   CoA + 3-oxooctanoyl-CoA <=> acetyl-CoA(4-) + hexanoyl-CoA  (intracellular)
   Genes: AMED_2631 or AMED_3855 or AMED_4613 or AMED_7190

25. Octanoyl-CoA:acetyl-CoA C-acyltransferase, EC 2.3.1.155, 2.3.1.16, 2.3.1.9
   CoA + 3-oxodecanoyl-CoA <=> acetyl-CoA(4-) + octanoyl-CoA(4-)  (intracellular)
   Genes: AMED_2631 or AMED_3855 or AMED_4613 or AMED_7190

26. Decanoyl-CoA:acetyl-CoA C-acyltransferase, EC 2.3.1.155, 2.3.1.16, 2.3.1.9
   CoA + 3-oxolauroyl-CoA <=> acetyl-CoA(4-) + decanoyl-CoA  (intracellular)
   Genes: AMED_2631 or AMED_3855 or AMED_4613 or AMED_7190

27. Lauroyl-CoA:acetyl-CoA C-acyltransferase, EC 2.3.1.155, 2.3.1.16, 2.3.1.9
   CoA + 3-oxotetradecanoyl-CoA <=> acetyl-CoA(4-) + lauroyl-CoA(4-)  (intracellular)
   Genes: AMED_2631 or AMED_3855 or AMED_4613 or AMED_7190

28. myristoyl-CoA:acetylCoA C-myristoyltransferase, EC 2.3.1.155, 2.3.1.16, 2.3.1.9
   CoA + 3-oxopalmitoyl-CoA(4-) <=> acetyl-CoA(4-) + myristoyl-CoA(4-)  (intracellular)
   Genes: AMED_2631 or AMED_3855 or AMED_4613 or AMED_7190

29. Acetyl-CoA:acetyl-CoA C-acetyltransferase, EC 2.3.1.16, 2.3.1.9
   CoA + acetoacetyl-CoA(4-) <=> 2 acetyl-CoA(4-)  (intracellular)
   Genes: AMED_1578 or AMED_2550 or AMED_2555 or AMED_3382 or AMED_3836 or AMED_6955 or AMED_7200 or AMED_7894 or AMED_8108 or AMED_9234

30. Tetradecanoyl-CoA:(acceptor) 2,3-oxidoreductase, EC 1.3.3.6, 1.3.8.7, 1.3.8.8, 1.3.8.9, 1.3.99.-, 1.3.99.13, 1.3.99.3
   H(+) + myristoyl-CoA(4-) + FAD <=> H(+) + FADH2 + trans-tetradec-2-enoyl-CoA  (intracellular)
   Genes: AMED_1547 or AMED_2478 or AMED_2886 or AMED_3140 or AMED_7171 or AMED_7193 or AMED_7904 or AMED_8367 or AMED_8080

31. Lauroyl-CoA:(acceptor) 2,3-oxidoreductase, EC 1.3.3.6, 1.3.8.7, 1.3.8.8, 1.3.99.-, 1.3.99.13, 1.3.99.3
   H(+) + lauroyl-CoA(4-) + FAD <=> H(+) + FADH2 + trans-dodec-2-enoyl-CoA(4-)  (intracellular)
   Genes: AMED_1547 or AMED_2478 or AMED_2886 or AMED_3140 or AMED_7171 or AMED_7193 or AMED_7904 or AMED_8367 or AMED_8080

32. Decanoyl-CoA:(acceptor) 2,3-oxidoreductase, EC 1.3.3.6, 1.3.8.7, 1.3.8.8, 1.3.99.-, 1.3.99.13, 1.3.99.3
   H(+) + FADH2 + trans-dec-2-enoyl-CoA <=> H(+) + decanoyl-CoA + FAD  (intracellular)
   Genes: AMED_1547 or AMED_2478 or AMED_2886 or AMED_3140 or AMED_7171 or AMED_7193 or AMED_7904 or AMED_8367 or AMED_8080

33. Octanoyl-CoA:oxygen 2-oxidoreductase, EC 1.3.3.6, 1.3.8.7, 1.3.8.8, 1.3.99.-, 1.3.99.13, 1.3.99.3
   H(+) + octanoyl-CoA(4-) + FAD <=> H(+) + FADH2 + trans-oct-2-enoyl-CoA  (intracellular)
   Genes: AMED_1547 or AMED_2478 or AMED_2886 or AMED_3140 or AMED_7171 or AMED_7193 or AMED_7904 or AMED_8367 or AMED_8080

34. Hexanoyl-CoA:(acceptor) 2,3-oxidoreductase, EC 1.3.3.6, 1.3.8.1, 1.3.8.7, 1.3.8.8, 1.3.99.-, 1.3.99.13, 1.3.99.2, 1.3.99.3
   H(+) + FADH2 + trans-hex-2-enoyl-CoA <=> H(+) + hexanoyl-CoA + FAD  (intracellular)
   Genes: AMED_1547 or AMED_2478 or AMED_2886 or AMED_3140 or AMED_7171 or AMED_7193 or AMED_7904 or AMED_8367 or AMED_8080

35. cis,cis-3,6-Dodecadienoyl-CoA delta3-cis-delta2-trans-isomerase, EC 5.3.3.8
   trans,cis-Lauro-2,6-dienoyl-CoA <=> cis,cis-3,6-Dodecadienoyl-CoA  (intracellular)
   Genes: AMED_7893

36. Glutaryl-CoA:(acceptor) 2,3-oxidoreductase (decarboxylating), EC 1.3.8.6, 1.3.99.7
   H(+) + CO(2) + crotonoyl-CoA(4-) + FADH2 <=> 2 H(+) + glutaryl-CoA(5-) + FAD  (intracellular)
   Genes: AMED_2266 or AMED_6370 or AMED_6469

37. Palmitoyl-CoA:oxygen 2-oxidoreductase, EC 1.3.3.6, 1.3.8.7, 1.3.8.8, 1.3.8.9, 1.3.99.-, 1.3.99.13, 1.3.99.3
   H(+) + palmitoyl-CoA + FAD <=> H(+) + FADH2 + (E)-hexadec-2-enoyl-CoA  (intracellular)
   Genes: AMED_1547 or AMED_2478 or AMED_2886 or AMED_3140 or AMED_7171 or AMED_7193 or AMED_7904 or AMED_8367 or AMED_8080

38. Palmitate:CoA ligase (AMP-forming), EC 6.2.1.12, 6.2.1.3
   diphosphate(3-) + AMP + palmitoyl-CoA <=> palmitate + CoA + ATP  (intracellular)
   Genes: AMED_0476 or AMED_0996 or AMED_2445 or AMED_3133 or AMED_6472 or AMED_7682 or MetaCyc_GCZN_482_MONOMER or MetaCyc_GCZN_1003_MONOMER or MetaCyc_GCZN_1502_MONOMER or MetaCyc_GCZN_2235_MONOMER or MetaCyc_GCZN_2442_MONOMER or MetaCyc_GCZN_3124_MONOMER or MetaCyc_GCZN_3125_MONOMER or MetaCyc_GCZN_3354_MONOMER or MetaCyc_GCZN_3372_MONOMER or MetaCyc_GCZN_3848_MONOMER or MetaCyc_GCZN_3927_MONOMER or MetaCyc_GCZN_4159_MONOMER or MetaCyc_GCZN_4456_MONOMER or MetaCyc_GCZN_4546_MONOMER or MetaCyc_GCZN_5322_MONOMER or MetaCyc_GCZN_5439_MONOMER or MetaCyc_GCZN_6418_MONOMER or MetaCyc_GCZN_7139_MONOMER or MetaCyc_GCZN_7177_MONOMER or MetaCyc_GCZN_7178_MONOMER or MetaCyc_GCZN_7440_MONOMER or MetaCyc_GCZN_7615_MONOMER or MetaCyc_GCZN_8326_MONOMER

Genes: AMED_7893, AMED_4061, AMED_4765, AMED_7280, AMED_7745, AMED_8937, AMED_9025, AMED_0542, AMED_1614, AMED_2481, AMED_2558, AMED_3377, AMED_3386, AMED_3856, AMED_3863, AMED_4997, AMED_6113, AMED_7199, MetaCyc_GCZN_547_MONOMER, MetaCyc_GCZN_1066_MONOMER, MetaCyc_GCZN_1621_MONOMER, MetaCyc_GCZN_2025_MONOMER, MetaCyc_GCZN_2478_MONOMER, MetaCyc_GCZN_2554_MONOMER, MetaCyc_GCZN_2876_MONOMER, MetaCyc_GCZN_3121_MONOMER, MetaCyc_GCZN_3259_MONOMER, MetaCyc_GCZN_3364_MONOMER, MetaCyc_GCZN_3373_MONOMER, MetaCyc_GCZN_3790_MONOMER, MetaCyc_GCZN_3808_MONOMER, MetaCyc_GCZN_3813_MONOMER, MetaCyc_GCZN_3838_MONOMER, MetaCyc_GCZN_3844_MONOMER, MetaCyc_GCZN_3845_MONOMER, MetaCyc_GCZN_3859_MONOMER, MetaCyc_GCZN_4966_MONOMER, MetaCyc_GCZN_5016_MONOMER, MetaCyc_GCZN_5254_MONOMER, MetaCyc_GCZN_5309_MONOMER, MetaCyc_GCZN_6064_MONOMER, MetaCyc_GCZN_6315_MONOMER, MetaCyc_GCZN_6609_MONOMER, MetaCyc_GCZN_6912_MONOMER, MetaCyc_GCZN_7067_MONOMER, MetaCyc_GCZN_7111_MONOMER, MetaCyc_GCZN_7134_MONOMER, MetaCyc_GCZN_7141_MONOMER, MetaCyc_GCZN_7143_MONOMER, MetaCyc_GCZN_7147_MONOMER, MetaCyc_GCZN_7163_MONOMER, MetaCyc_GCZN_7211_MONOMER, MetaCyc_GCZN_7692_MONOMER, MetaCyc_GCZN_8325_MONOMER, MetaCyc_GCZN_8537_MONOMER, AMED_1547, AMED_2478, AMED_2886, AMED_3140, AMED_7171, AMED_7193, AMED_7904, AMED_8367, AMED_8080, AMED_1578, AMED_2550, AMED_2555, AMED_3382, AMED_3836, AMED_6955, AMED_7200, AMED_7894, AMED_8108, AMED_9234, AMED_2631, AMED_3855, AMED_4613, AMED_7190, AMED_6400, AMED_3450, AMED_3504, AMED_4330, AMED_6206, AMED_7375, AMED_8391, MetaCyc_GCZN_451_MONOMER, MetaCyc_GCZN_878_MONOMER, MetaCyc_GCZN_3383_MONOMER, MetaCyc_GCZN_3437_MONOMER, MetaCyc_GCZN_3493_MONOMER, MetaCyc_GCZN_3976_MONOMER, MetaCyc_GCZN_4306_MONOMER, MetaCyc_GCZN_7314_MONOMER, MetaCyc_GCZN_8318_MONOMER, AMED_2266, AMED_6370, AMED_6469, AMED_0881, AMED_3833, MetaCyc_GCZN_73_MONOMER, MetaCyc_GCZN_787_MONOMER, MetaCyc_GCZN_888_MONOMER, MetaCyc_GCZN_889_MONOMER, MetaCyc_GCZN_1199_MONOMER, MetaCyc_GCZN_1409_MONOMER, MetaCyc_GCZN_3262_MONOMER, MetaCyc_GCZN_3815_MONOMER, MetaCyc_GCZN_5777_MONOMER, MetaCyc_GCZN_5922_MONOMER, MetaCyc_GCZN_6509_MONOMER, MetaCyc_GCZN_6791_MONOMER, MetaCyc_GCZN_7151_MONOMER, MetaCyc_GCZN_8979_MONOMER, AMED_0476, AMED_0996, AMED_2445, AMED_3133, AMED_6472, AMED_7682, MetaCyc_GCZN_482_MONOMER, MetaCyc_GCZN_1003_MONOMER, MetaCyc_GCZN_1502_MONOMER, MetaCyc_GCZN_2235_MONOMER, MetaCyc_GCZN_2442_MONOMER, MetaCyc_GCZN_3124_MONOMER, MetaCyc_GCZN_3125_MONOMER, MetaCyc_GCZN_3354_MONOMER, MetaCyc_GCZN_3372_MONOMER, MetaCyc_GCZN_3848_MONOMER, MetaCyc_GCZN_3927_MONOMER, MetaCyc_GCZN_4159_MONOMER, MetaCyc_GCZN_4456_MONOMER, MetaCyc_GCZN_4546_MONOMER, MetaCyc_GCZN_5322_MONOMER, MetaCyc_GCZN_5439_MONOMER, MetaCyc_GCZN_6418_MONOMER, MetaCyc_GCZN_7139_MONOMER, MetaCyc_GCZN_7177_MONOMER, MetaCyc_GCZN_7178_MONOMER, MetaCyc_GCZN_7440_MONOMER, MetaCyc_GCZN_7615_MONOMER, MetaCyc_GCZN_8326_MONOMER, AMED_0391, AMED_4383

Subsystem: Fatty acid degradation